GDP-glucose biosynthesis in an organism or community that the file does not name
Subsystem of filtered-Reactions.tbl (DriesClose/Validation-PaRMMoSaHN), a genome-scale metabolic model of an organism or community that the file does not name. It holds 8 reactions and 5 genes.

1. ATP:D-glucose 6-phosphotransferase, EC 2.7.1.1, 2.7.1.2
   D-Glucose + ATP => H+ + ADP + D-glucose-6-phosphate  (cytosol)
   Genes: OCPOBL_00040

2. alpha-D-Glucose 1-phosphate 1,6-phosphomutase, EC 5.4.2.2, 2.7.5.1
   Glucose-1-phosphate <=> D-glucose-6-phosphate  (cytosol)
   Genes: OCPOBL_27330

3. D-Ribose 1,5-phosphomutase, EC 5.4.2.7, 2.7.5.6
   Ribose 1-phosphate <=> ribose-5-phosphate  (cytosol)
   Genes: OCPOBL_01115 or OCPOBL_11070 or OCPOBL_15870 or OCPOBL_27330

4. ATP:beta-D-glucose 6-phosphotransferase, EC 2.7.1.1, 2.7.1.2
   beta-D-Glucose + ATP => H+ + ADP + beta-D-Glucose 6-phosphate  (cytosol)
   Genes: OCPOBL_00040

5. alpha-D-glucose 1,6-phosphomutase, EC 5.4.2.2, 2.7.5.1
   Glucose-1-phosphate <=> beta-D-Glucose 6-phosphate  (cytosol)
   Genes: OCPOBL_27330

6. alpha-D-Hexose 1-phosphate 1,6-phosphomutase, EC 5.4.2.2, 2.7.5.1
   alpha-D-Hexose 1-phosphate <=> alpha-D-Hexose 6-phosphate  (cytosol)
   Genes: OCPOBL_27330

7. D-Ribose 1,5-phosphomutase, EC 5.4.2.7, 2.7.5.6
   Ribose 1-phosphate <=> alpha-D-Ribose 5-phosphate  (cytosol)
   Genes: OCPOBL_01115 or OCPOBL_11070 or OCPOBL_15870 or OCPOBL_27330

8. ATP:alpha-D-glucose 6-phosphotransferase, EC 2.7.1.1, 2.7.1.2
   ATP + ALPHA-D-GLUCOSE => H+ + ADP + 6-O-phosphonato-alpha-D-glucopyranose  (cytosol)
   Genes: OCPOBL_00040